Organism: Bos taurus
Category: Metabolite Pathway / Metabolic
Propagated by homology from SMP0021499

Reactions among these elements:
1. Dihydroxyacetone phosphate + NADH => Glycerol 3-phosphate + NAD; catalysed by Glycerol-3-phosphate dehydrogenase [NAD(+)], cytoplasmic (GPD1)
2. Palmitoleyl-CoA + Glycerol 3-phosphate => Coenzyme A + LysoPA(16:1(9Z)/0:0); catalysed by Glycerol-3-phosphate acyltransferase (GNPAT), glycerol-3-phosphate acyltransferase
3. LysoPA(16:1(9Z)/0:0) + Docosadienoyl-CoA => Coenzyme A + PA(16:1(9Z)/22:2(13Z,16Z)); catalysed by 1-Acyl-sn-glycerol-3-phosphate acyltransferase (AGPAT1)
4. PA(16:1(9Z)/22:2(13Z,16Z)) + Water => DG(16:1(9Z)/22:2(13Z,16Z)/0:0) + Phosphate; catalysed by Phosphatidate phosphatase
5. DG(16:1(9Z)/22:2(13Z,16Z)/0:0) + Erucoyl-CoA => TG(16:1(9Z)/22:2(13Z,16Z)/22:1(13Z)) + Coenzyme A; catalysed by Diacylglycerol O-acyltransferase

Proteins:
Glycerol-3-phosphate dehydrogenase [NAD(+)], cytoplasmic (GPD1, Q5EA88)

Metabolites:
Coenzyme A; DG(16:1(9Z)/22:2(13Z,16Z)/0:0); Dihydroxyacetone phosphate; Docosadienoyl-CoA; Erucoyl-CoA; Glycerol 3-phosphate; Hydrogen Ion; LysoPA(16:1(9Z)/0:0); NAD; NADH; PA(16:1(9Z)/22:2(13Z,16Z)); Palmitoleyl-CoA; Phosphate; TG(16:1(9Z)/22:2(13Z,16Z)/22:1(13Z)); Water

Summary:
A triglyceride (TG, triacylglycerol, TAG, or triacylglyceride) is an ester derived from glycerol and three fatty acids. Triglycerides are the main constituents of body fat in humans and other animals, as well as vegetable fat. They are also present in the blood to enable the bidirectional transference of adipose fat and blood glucose from the liver, and are a major component of human skin oils. (Wikipedia) De novo biosynthesis of triglycerides is also known as the phosphatidic acid pathway, and it is mainly associated with the liver and adipose tissue. All membrane-localized enzymes are coloured dark green in the image. First, dihydroxyacetone phosphate (or glycerone phosphate) from glycolysis is used by the cytosolic enzyme glycerol-3-phosphate dehydrogenase [NAD(+)] to synthesize sn-glycerol 3-phosphate. Second, the mitochondrial outer membrane enzyme glycerol-3-phosphate acyltransferase esterifies an acyl-group to the sn-1 position of sn-glycerol 3-phosphate to form 1-acyl-sn-glycerol 3-phosphate (lysophosphatidic acid or LPA). The next three steps are localized to the endoplasmic reticulum membrane. The enzyme 1-acyl-sn-glycerol-3-phosphate acyltransferase converts LPA into phosphatidic acid (1,2-diacyl-sn-glycerol 3-phosphate) by esterifying an acyl-group to the sn-2 position of the glycerol backbone. Next, magnesium-dependent phosphatidate phosphatase catalyzes the conversion of phosphatidic acid into diacylglycerol. Last, the enzyme diacylglycerol O-acyltransferase synthesizes triacylglycerol from diacylglycerol and a fatty acyl-CoA.

References:
PMID 16305752, PMID 16276094, PMID 11860120, PMID 19393038, PMID 11827942, PMID 12077321

Pathway: De Novo Triacylglycerol Biosynthesis TG(16:1(9Z)/22:2(13Z,16Z)/22:1(13Z)) (SMP0154595)